Lactobacillus reuteri CF48-3A (Tjmoutinho/Lactobacillus): Reactions with no subsystem (part 2 of 2)
Organism: Limosilactobacillus reuteri CF48-3A
279 reactions and 204 genes.

141. CTP:D-fructose-6-phosphate 1-phosphotransferase, EC 2.7.1.11
   CTP + D-fructose-6-phosphate <=> H+ + CDP + D-fructose-1,6-bisphosphate  (cytosol)
   Genes: 525341_._3_._peg_._1848 or 525341_._3_._peg_._767

142. D-mannose-6-phosphate aldose-ketose-isomerase, EC 5.3.1.8
   D-mannose-6-phosphate <=> D-fructose-6-phosphate  (cytosol)
   Genes: 525341_._3_._peg_._1204

143. D-glucose-6-phosphate aldose-ketose-isomerase, EC 5.3.1.9
   D-glucose-6-phosphate <=> D-fructose-6-phosphate  (cytosol)
   Genes: 525341_._3_._peg_._471

144. beta-D-fructose-2,6-bisphosphate 2-phosphohydrolase, EC 3.1.3.46
   H2O + D-Fructose 2,6-bisphosphate <=> Phosphate + 2 H+ + D-fructose-6-phosphate  (cytosol)
   Genes: 525341_._3_._peg_._1761

145. Maltodextrin glucosidase (maltoheptaose)
   H2O + Maltoheptaose <=> D-Glucose + Maltohexaose  (cytosol)
   Genes: 525341_._3_._peg_._286

146. Gal-beta1->3GalNAc-beta1->4Gal-beta1->4Glc-beta1->1'Cer galactohydrolase, EC 3.2.1.23
   H2O + GA1 <=> Galactose + GA2  (cytosol)
   Genes: 525341_._3_._peg_._1219

147. ATP:nucleoside-phosphate phosphotransferase, EC 2.7.4.4
   ATP + Nucleoside phosphate <=> ADP + NDP  (cytosol)
   Genes: 525341_._3_._peg_._1674 or 525341_._3_._peg_._1791

148. myristoyl-lipoteichoic acid synthesis (n=24), unlinked, D-alanine substituted
   24 ATP + 24 D-Alanine + Myristoyllipoteichoic acid (n=24), linked, unsubstituted => 24 PPi + 24 AMP + 50 H+ + Myristoyllipoteichoic acid (n=24), linked, D-alanine substituted  (cytosol)
   Genes: 525341_._3_._peg_._1050

149. L-Serine hydro-lyase (adding homocysteine), EC 4.2.1.22
   L-Serine + Homocysteine <=> H2O + Cystathionine  (cytosol)
   Genes: 525341_._3_._peg_._602 or 525341_._3_._peg_._602

150. diacylglycerol kinase (n-C14:1), EC 2.7.1.107
   ATP + 1,2-Diacyl-sn-glycerol ditetradec-7-enoyl <=> ADP + 1,2-ditetradec-7-enoyl-sn-glycerol 3-phosphate  (cytosol)
   Genes: 525341_._3_._peg_._926

151. CDP-diacylglycerol synthetase (n-C14:1), EC 2.7.7.41
   CTP + 1,2-ditetradec-7-enoyl-sn-glycerol 3-phosphate <=> PPi + H+ + CDP-1,2-ditetradec-7-enoylglycerol  (cytosol)
   Genes: 525341_._3_._peg_._970

152. O3-acetyl-L-serine:thiosulfate 2-amino-2-carboxyethyltransferase (reducing, L-cysteine-forming), EC 2.5.1.47, 2.5.1.49
   H2S2O3 + O-Acetyl-L-serine + trdrd => Acetate + H+ + Sulfite + L-Cysteine + trdox  (cytosol)
   Genes: 525341_._3_._peg_._188

153. citrate oxaloacetate-lyase (forming acetate from the pro-S carboxymethyl group of citrate), EC 4.1.3.6
   Citrate <=> Acetate + Oxaloacetate  (cytosol)
   Genes: 525341_._3_._peg_._677 or 525341_._3_._peg_._676 or 525341_._3_._peg_._678

154. NADH dehydrogenase (menaquinone-8 & 0 protons), EC 1.6.5.3
   NADH + H+ + Menaquinone 8 => NAD + Menaquinol 8  (cytosol)
   Genes: 525341_._3_._peg_._1524

155. quinone reductase, EC 1.6.5.2, 1.6.5.3
   NADH + H+ + 2-Demethylmenaquinone 8 <=> NAD + 2-Demethylmenaquinol 8  (cytosol)
   Genes: 525341_._3_._peg_._1524

156. rxn03185, EC 2.4.99.8
   CMP-N-acetylneuraminate + GD1a <=> CMP + H+ + GT1b  (cytosol)
   Genes: 525341_._3_._peg_._1679

157. rxn02687, EC 1.1.1.379, 1.2.1.-
   NAD + (R)-Mandelate <=> NADH + H+ + Benzoylformate  (cytosol)
   Genes: 525341_._3_._peg_._1394

158. 2-Aryl-2-methylmalonate carboxy-lyase, EC 4.1.1.76
   H+ + 2-Aryl-2-methylmalonate <=> CO2 + 2-Arylpropionate  (cytosol)
   Genes: 525341_._3_._peg_._1769 or 525341_._3_._peg_._1770

159. ATP:sedoheptulose 1-phosphotransferase, EC 2.7.1.3
   ATP + Volemulose <=> ADP + Sedoheptulose 1-phosphate  (cytosol)
   Genes: 525341_._3_._peg_._1808

160. reduced-riboflavin:NAD+ oxidoreductase, EC 1.5.1.30, 1.5.1.41
   NADH + 2 H+ + Riboflavin <=> NAD + Reduced riboflavin  (cytosol)
   Genes: 525341_._3_._peg_._1682

161. 2-Acetolactate carboxy-lyase, EC 4.1.1.5
   H+ + ALCTT => CO2 + ACTN  (cytosol)
   Genes: 525341_._3_._peg_._1735

162. NAD kinase (dTTP), EC 2.7.1.23
   NAD + TTP <=> NADP + H+ + dTDP  (cytosol)
   Genes: 525341_._3_._peg_._1692

163. methionyl aminopeptidase
   H2O + gly-pro-L => Glycine + L-Proline  (cytosol)
   Genes: 525341_._3_._peg_._643 or 525341_._3_._peg_._1686

164. lactate oxidation, EC 1.1.2.3
   L-Lactate + Ubiquinone-8 => Pyruvate + Ubiquinol-8  (cytosol)
   Genes: 525341_._3_._peg_._1102 or 525341_._3_._peg_._1617 or 525341_._3_._peg_._387 or 525341_._3_._peg_._683 or 525341_._3_._peg_._783 or 525341_._3_._peg_._948

165. 2-Acetolactate pyruvate-lyase (carboxylating), EC 2.2.1.6
   TPP + ALCTT <=> Pyruvate + 2-Hydroxyethyl-ThPP  (cytosol)
   Genes: 525341_._3_._peg_._1736

166. isopentadecanoyl-Diacylglycerol kinase, EC 2.7.1.107
   ATP + 1,2-Diisopentadecanoyl-sn-glycerol <=> ADP + 1,2-diisopentadecanoyl-sn-glycerol 3-phosphate  (cytosol)
   Genes: 525341_._3_._peg_._926

167. isopentadecanoyl-phosphatidate cytidylyltransferase, EC 2.7.7.41
   CTP + 1,2-diisopentadecanoyl-sn-glycerol 3-phosphate <=> PPi + H+ + CDP-1,2-diisopentadecanoylglycerol  (cytosol)
   Genes: 525341_._3_._peg_._970

168. Biuret amidohydrolase, EC 3.5.1.84
   H2O + H+ + Biuret <=> CO2 + NH3 + Urea  (cytosol)
   Genes: 525341_._3_._peg_._1383 or 525341_._3_._peg_._727

169. diacylglycerol kinase (n-C18:1), EC 2.7.1.107
   ATP + 1,2-Diacyl-sn-glycerol dioctadec-11-enoyl <=> ADP + 1,2-dioctadec-11-enoyl-sn-glycerol 3-phosphate  (cytosol)
   Genes: 525341_._3_._peg_._926

170. CDP-diacylglycerol synthetase (n-C18:1), EC 2.7.7.41
   CTP + 1,2-dioctadec-11-enoyl-sn-glycerol 3-phosphate <=> PPi + H+ + CDP-1,2-dioctadec-11-enoylglycerol  (cytosol)
   Genes: 525341_._3_._peg_._970

171. diacylglycerol kinase (n-C16:0), EC 2.7.1.107
   ATP + 1,2-Diacyl-sn-glycerol dihexadecanoyl <=> ADP + 1,2-dihexadecanoyl-sn-glycerol 3-phosphate  (cytosol)
   Genes: 525341_._3_._peg_._926

172. CDP-diacylglycerol synthetase (n-C16:0), EC 2.7.7.41
   CTP + 1,2-dihexadecanoyl-sn-glycerol 3-phosphate <=> PPi + H+ + CDP-1,2-dihexadecanoylglycerol  (cytosol)
   Genes: 525341_._3_._peg_._970

173. isopentadecanoyl-lipoteichoic acid synthesis (n=24), unlinked, D-alanine substituted
   24 ATP + 24 D-Alanine + Isopentadecanoyllipoteichoic acid (n=24), linked, unsubstituted => 24 PPi + 24 AMP + 48 H+ + Isopentadecanoyllipoteichoic acid (n=24), linked, D-alanine substituted  (cytosol)
   Genes: 525341_._3_._peg_._1050

174. 14-methyl-trans-pentadec-2-enoyl-ACP:NAD+ oxidoreductase (A-specific), EC 1.3.1.0
   NADH + H+ + 14-methyl-trans-pentadec-2-enoyl-ACP => NAD + 14-methyl-pentadecanoyl-ACP  (cytosol)
   Genes: 525341_._3_._peg_._1437

175. Undecaprenyl-diphospho-N-acetylmuramoyl-(N-acetylglucosamine)-, EC 6.3.1.2
   ATP + NH3 + Undecaprenyl-diphospho-N-acetylmuramoyl-(N-acetylglucosamine)-L-alanyl-D-glutamyl-L-lysyl-D-alanyl-D-alanine => ADP + Phosphate + H+ + Undecaprenyl-diphospho-N-acetylmuramoyl-(N-acetylglucosamine)-L-alanyl-D-glutaminyl-L-lysyl-D-alanyl-D-alanine  (cytosol)
   Genes: 525341_._3_._peg_._1836

176. 10-methyl-trans-undec-2-enoyl-ACP:NAD+ oxidoreductase (A-specific), EC 1.3.1.0
   NADH + H+ + 10-methyl-trans-undec-2-enoyl-ACP => NAD + 10-methyl-undecanoyl-ACP  (cytosol)
   Genes: 525341_._3_._peg_._1437

177. 10-methyl-undecanoyl-ACP:malonyl-[acyl-carrier-protein] C-acyltransferase (decarboxylating), EC 2.3.1.0
   Malonyl-acyl-carrierprotein- + 10-methyl-undecanoyl-ACP => CO2 + ACP + 12-methyl-3-oxo-tridecanoyl-ACP  (cytosol)
   Genes: 525341_._3_._peg_._1443 and 525341_._3_._peg_._1447

178. 6-methyl-trans-hept-2-enoyl-ACP:NAD+ oxidoreductase (A-specific), EC 1.3.1.0
   NADH + H+ + 6-methyl-trans-hept-2-enoyl-ACP => NAD + 6-methyl-heptanoyl-ACP  (cytosol)
   Genes: 525341_._3_._peg_._1437

179. 6-methyl-heptanoyl-ACP:malonyl-[acyl-carrier-protein] C-acyltransferase (decarboxylating), EC 2.3.1.0
   Malonyl-acyl-carrierprotein- + 6-methyl-heptanoyl-ACP => CO2 + ACP + 8-methyl-3-oxo-nonanoyl-ACP  (cytosol)
   Genes: 525341_._3_._peg_._1443 and 525341_._3_._peg_._1447

180. guanylate kinase (GMP:dATP)
   H+ + dATP + GMP <=> GDP + dADP  (cytosol)
   Genes: 525341_._3_._peg_._1674 or 525341_._3_._peg_._1791

181. rxn03282, EC 1.1.1.1
   NAD + 5beta-Cholestane-3alpha,7alpha,26-triol <=> NADH + H+ + 3alpha,7alpha-Dihydroxy-5beta-cholestan-26-al  (cytosol)
   Genes: 525341_._3_._peg_._1712 or 525341_._3_._peg_._575 or 525341_._3_._peg_._689

182. Isomaltose 6-alpha-D-glucanohydrolase, EC 3.2.1.10
   H2O + Brachiose => 2 D-Glucose  (cytosol)
   Genes: 525341_._3_._peg_._286

183. RNA transcription
   => RNA transcription  (cytosol)
   Genes: 525341_._3_._peg_._1657 and 525341_._3_._peg_._1707 and 525341_._3_._peg_._1708 and 525341_._3_._peg_._1959 and 525341_._3_._peg_._215 and 525341_._3_._peg_._237 and 525341_._3_._peg_._238 and 525341_._3_._peg_._920 and 525341_._3_._peg_._965

184. N-Methylhexanamide amidohydrolase, EC 3.5.1.39
   H2O + N-Methylhexanamide <=> Methanamine + Hexanoate  (cytosol)
   Genes: 525341_._3_._peg_._1511

185. alpha-D-Hexose 1-phosphate 1,6-phosphomutase, EC 5.4.2.2
   alpha-D-Hexose 1-phosphate <=> alpha-D-Hexose 6-phosphate  (cytosol)
   Genes: 525341_._3_._peg_._263

186. Acetyl-CoA:maltose O-acetyltransferase, EC 2.3.1.79
   Acetyl-CoA + Maltose => CoA + Acetyl-maltose  (cytosol)
   Genes: 525341_._3_._peg_._1780 or 525341_._3_._peg_._1781

187. isotetradecanoyl-lipoteichoic acid synthesis (n=24), unlinked, D-alanine substituted
   24 ATP + 24 D-Alanine + Isotetradecanoyllipoteichoic acid (n=24), linked, unsubstituted => 24 PPi + 24 AMP + 48 H+ + Isotetradecanoyllipoteichoic acid (n=24), linked, D-alanine substituted  (cytosol)
   Genes: 525341_._3_._peg_._1050

188. aminopeptidase, EC 3.4.13.18
   H2O + Ala-Leu => L-Alanine + L-Leucine  (cytosol)
   Genes: 525341_._3_._peg_._643 or 525341_._3_._peg_._1686

189. Secondary_alcohol:NAD+ oxidoreductase, EC 1.1.1.1
   NAD + Secondary alcohol <=> NADH + H+ + Ketone  (cytosol)
   Genes: 525341_._3_._peg_._1712 or 525341_._3_._peg_._575 or 525341_._3_._peg_._689

190. myristoyl-lipoteichoic acid synthesis (n=24), linked, glucose substituted, EC 2.4.1.52
   24 UDP-glucose + Myristoyllipoteichoic acid (n=24), linked, unsubstituted <=> 24 UDP + Myristoyllipoteichoic acid (n=24), linked, glucose substituted  (cytosol)
   Genes: 525341_._3_._peg_._283

191. Protein biosynthesis
   => Protein biosynthesis  (cytosol)
   Genes: (525341_._3_._peg_._1226 or 525341_._3_._peg_._1972) and (525341_._3_._peg_._1828 or 525341_._3_._peg_._420) and 525341_._3_._peg_._1012 and 525341_._3_._peg_._1013 and 525341_._3_._peg_._1028 and 525341_._3_._peg_._1033 and 525341_._3_._peg_._1065 and 525341_._3_._peg_._1085 and 525341_._3_._peg_._1092 and 525341_._3_._peg_._1414 and 525341_._3_._peg_._1500 and 525341_._3_._peg_._1529 and 525341_._3_._peg_._1533 and 525341_._3_._peg_._1646 and 525341_._3_._peg_._1652 and 525341_._3_._peg_._1663 and 525341_._3_._peg_._1670 and 525341_._3_._peg_._1688 and 525341_._3_._peg_._1690 and 525341_._3_._peg_._1703 and 525341_._3_._peg_._1704 and 525341_._3_._peg_._1714 and 525341_._3_._peg_._1837 and 525341_._3_._peg_._1942 and 525341_._3_._peg_._1943 and 525341_._3_._peg_._1944 and 525341_._3_._peg_._1952 and 525341_._3_._peg_._1953 and 525341_._3_._peg_._1958 and 525341_._3_._peg_._1960 and 525341_._3_._peg_._1961 and 525341_._3_._peg_._1962 and 525341_._3_._peg_._1966 and 525341_._3_._peg_._1967 and 525341_._3_._peg_._1968 and 525341_._3_._peg_._1969 and 525341_._3_._peg_._1970 and 525341_._3_._peg_._1971 and 525341_._3_._peg_._1973 and 525341_._3_._peg_._1974 and 525341_._3_._peg_._1975 and 525341_._3_._peg_._1976 and 525341_._3_._peg_._1977 and 525341_._3_._peg_._1978 and 525341_._3_._peg_._1979 and 525341_._3_._peg_._1980 and 525341_._3_._peg_._1981 and 525341_._3_._peg_._1982 and 525341_._3_._peg_._1983 and 525341_._3_._peg_._1984 and 525341_._3_._peg_._1985 and 525341_._3_._peg_._1986 and 525341_._3_._peg_._216 and 525341_._3_._peg_._223 and 525341_._3_._peg_._225 and 525341_._3_._peg_._229 and 525341_._3_._peg_._297 and 525341_._3_._peg_._340 and 525341_._3_._peg_._355 and 525341_._3_._peg_._378 and 525341_._3_._peg_._416 and 525341_._3_._peg_._423 and 525341_._3_._peg_._583 and 525341_._3_._peg_._710 and 525341_._3_._peg_._711 and 525341_._3_._peg_._722 and 525341_._3_._peg_._733 and 525341_._3_._peg_._734 and 525341_._3_._peg_._760 and 525341_._3_._peg_._785 and 525341_._3_._peg_._922 and 525341_._3_._peg_._923 and 525341_._3_._peg_._936 and 525341_._3_._peg_._939 and 525341_._3_._peg_._975

192. isohexadecanoyl-Diacylglycerol kinase, EC 2.7.1.107
   ATP + 1,2-Diisohexadecanoyl-sn-glycerol <=> ADP + 1,2-diisohexadecanoyl-sn-glycerol 3-phosphate  (cytosol)
   Genes: 525341_._3_._peg_._926

193. isohexadecanoyl-phosphatidate cytidylyltransferase, EC 2.7.7.41
   CTP + 1,2-diisohexadecanoyl-sn-glycerol 3-phosphate <=> PPi + H+ + CDP-1,2-diisohexadecanoylglycerol  (cytosol)
   Genes: 525341_._3_._peg_._970

194. palmitoyl-lipoteichoic acid synthesis (n=24), unlinked, D-alanine substituted
   24 ATP + 24 D-Alanine + Palmitoyllipoteichoic acid (n=24), linked, unsubstituted => 24 PPi + 24 AMP + 48 H+ + Palmitoyllipoteichoic acid (n=24), linked, D-alanine substituted  (cytosol)
   Genes: 525341_._3_._peg_._1050

195. isohexadecanoyl-lipoteichoic acid synthesis (n=24), unlinked, D-alanine substituted
   24 ATP + 24 D-Alanine + Isohexadecanoyllipoteichoic acid (n=24), linked, unsubstituted => 24 PPi + 24 AMP + 48 H+ + Isohexadecanoyllipoteichoic acid (n=24), linked, D-alanine substituted  (cytosol)
   Genes: 525341_._3_._peg_._1050

196. Maltodextrin glucosidase (dextrin)
   5 H2O + Dextrin => 6 D-Glucose  (cytosol)
   Genes: 525341_._3_._peg_._286

197. anteisopentadecanoyl-lipoteichoic acid synthesis (n=24), linked, glucose substituted, EC 2.4.1.52
   24 UDP-glucose + Anteisopentadecanoyllipoteichoic acid (n=24), linked, unsubstituted <=> 24 UDP + Anteisopentadecanoyllipoteichoic acid (n=24), linked, glucose substituted  (cytosol)
   Genes: 525341_._3_._peg_._283

198. UDPglucosamine 4-epimerase, EC 5.1.3.16
   UDP-glucosamine <=> UDP-galactosamine  (cytosol)
   Genes: 525341_._3_._peg_._1243 or 525341_._3_._peg_._557

199. ATP:erythritol 4-phosphotransferase, EC 2.7.1.27
   ATP + Phycite <=> ADP + D-Erythritol 4-phosphate  (cytosol)
   Genes: 525341_._3_._peg_._1236

200. 3-Oxooctodecanoyl-ACP:malonyl-[acyl-carrier-protein] C-acyltransferase (decarboxylating), EC 2.3.1.0
   hexadecanoyl-acp + Malonyl-acyl-carrierprotein- => CO2 + ACP + 3-Oxooctodecanoyl-ACP  (cytosol)
   Genes: 525341_._3_._peg_._1443 and 525341_._3_._peg_._1447

201. rxn04132
   H2O + 5-Hydroxyisourate => CO2 + H+ + (R)-Allantoin  (cytosol)

202. L-Lactate dehydrogenase (menaquinone), EC 1.1.2.3
   L-Lactate + Menaquinone 8 => Pyruvate + Menaquinol 8  (cytosol)
   Genes: 525341_._3_._peg_._1102 or 525341_._3_._peg_._1617 or 525341_._3_._peg_._387 or 525341_._3_._peg_._683 or 525341_._3_._peg_._783 or 525341_._3_._peg_._948

203. ATP:viomycin O-phosphotransferase, EC 2.7.1.103
   ATP + Viomycin <=> ADP + H+ + O-Phosphoviomycin  (cytosol)
   Genes: 525341_._3_._peg_._926

204. anteisopentadecanoyl-Diacylglycerol kinase, EC 2.7.1.107
   ATP + 1,2-Dianteisopentadecanoyl-sn-glycerol <=> ADP + 1,2-dianteisopentadecanoyl-sn-glycerol 3-phosphate  (cytosol)
   Genes: 525341_._3_._peg_._926

205. anteisopentadecanoyl-phosphatidate cytidylyltransferase, EC 2.7.7.41
   CTP + 1,2-dianteisopentadecanoyl-sn-glycerol 3-phosphate <=> PPi + H+ + CDP-1,2-dianteisopentadecanoylglycerol  (cytosol)
   Genes: 525341_._3_._peg_._970

206. anteisopentadecanoyl-lipoteichoic acid synthesis (n=24), unlinked, D-alanine substituted
   24 ATP + 24 D-Alanine + Anteisopentadecanoyllipoteichoic acid (n=24), linked, unsubstituted => 24 PPi + 24 AMP + 47 H+ + Anteisopentadecanoyllipoteichoic acid (n=24), linked, D-alanine substituted  (cytosol)
   Genes: 525341_._3_._peg_._1050

207. ATP:protein-L-histidine N(pi)-phosphotransferase, EC 2.7.13.1
   ATP + Protein histidine <=> ADP + H+ + Protein N-pros-phosphohistidine  (cytosol)
   Genes: 525341_._3_._peg_._1472 or 525341_._3_._peg_._48

208. L-Serine hydro-lyase (adding homocysteine), EC 4.2.1.22
   L-Serine + Selenohomocysteine <=> H2O + Selenocystathionine  (cytosol)
   Genes: 525341_._3_._peg_._602

209. isotetradecanoyl-lipoteichoic acid synthesis (n=24), linked, glucose substituted, EC 2.4.1.52
   24 UDP-glucose + Isotetradecanoyllipoteichoic acid (n=24), linked, unsubstituted <=> 24 UDP + Isotetradecanoyllipoteichoic acid (n=24), linked, glucose substituted  (cytosol)
   Genes: 525341_._3_._peg_._283

210. rxn06750, EC 2.4.99.8
   CMP-N-acetylneuraminate + GM2 <=> CMP + H+ + GD2  (cytosol)
   Genes: 525341_._3_._peg_._1679

211. 4-methyl-trans-pent-2-enoyl-ACP:NAD+ oxidoreductase (A-specific), EC 1.3.1.0
   NADH + H+ + 4-methyl-trans-pent-2-enoyl-ACP => NAD + 4-methyl-pentanoyl-ACP  (cytosol)
   Genes: 525341_._3_._peg_._1437

212. 4-methyl-pentanoyl-ACP:malonyl-[acyl-carrier-protein] C-acyltransferase (decarboxylating), EC 2.3.1.0
   Malonyl-acyl-carrierprotein- + 4-methyl-pentanoyl-ACP => CO2 + ACP + 6-methyl-3-oxo-heptanoyl-ACP  (cytosol)
   Genes: 525341_._3_._peg_._1443 and 525341_._3_._peg_._1447

213. 12-methyl-trans-tridec-2-enoyl-ACP:NAD+ oxidoreductase (A-specific), EC 1.3.1.0
   NADH + H+ + 12-methyl-trans-tridec-2-enoyl-ACP => NAD + 12-methyl-tridecanoyl-ACP  (cytosol)
   Genes: 525341_._3_._peg_._1437

214. 12-methyl-tridecanoyl-ACP:malonyl-[acyl-carrier-protein] C-acyltransferase (decarboxylating), EC 2.3.1.0
   Malonyl-acyl-carrierprotein- + 12-methyl-tridecanoyl-ACP => CO2 + ACP + 14-methyl-3-oxo-pentadecanoyl-ACP  (cytosol)
   Genes: 525341_._3_._peg_._1443 and 525341_._3_._peg_._1447

215. [Protein]-L-serine epimerase, EC 5.1.1.16
   Protein serine <=> [Protein]-D-serine  (cytosol)
   Genes: 525341_._3_._peg_._1492

216. CMP-N-acetylneuraminate:alpha-N-acetylneuraminyl-2,3-beta-D-galactoside alpha-2,8-N-acetylneuraminyltransferase, EC 2.4.99.8
   CMP-N-acetylneuraminate + alpha-N-Acetylneuraminyl-2,3-beta-D-galactosyl-R <=> CMP + H+ + alpha-N-Acetylneuraminyl-2,8-alpha-N-acetylneuraminyl-2,3-beta-D- galactosyl-R  (cytosol)
   Genes: 525341_._3_._peg_._1679

217. isohexadecanoyl-lipoteichoic acid synthesis (n=24), linked, glucose substituted, EC 2.4.1.52
   24 UDP-glucose + Isohexadecanoyllipoteichoic acid (n=24), linked, unsubstituted <=> 24 UDP + Isohexadecanoyllipoteichoic acid (n=24), linked, glucose substituted  (cytosol)
   Genes: 525341_._3_._peg_._283

218. Lysolecithin 2,3-acylmutase, EC 5.4.1.1
   3-Lysolecithin <=> 2-Lysolecithin  (cytosol)
   Genes: 525341_._3_._peg_._482 or 525341_._3_._peg_._517

219. 3-Hydroxy-2-methylpropanoate:NAD+ oxidoreductase, EC 1.1.1.31
   NAD + 3-Hydroxyisobutyrate <=> NADH + H+ + 3-Oxo-2-methylpropanoate  (cytosol)
   Genes: 525341_._3_._peg_._303

220. Dihydrolipoamide:NAD+ oxidoreductase, EC 1.8.1.4
   NAD + Dihydrolipoamide <=> NADH + H+ + Lipoamide  (cytosol)
   Genes: 525341_._3_._peg_._1379 or 525341_._3_._peg_._1122

221. diacylglycerol kinase (n-C12:0), EC 2.7.1.107
   ATP + 1,2-Diacyl-sn-glycerol didodecanoyl <=> ADP + 1,2-didodecanoyl-sn-glycerol 3-phosphate  (cytosol)
   Genes: 525341_._3_._peg_._926

222. CDP-diacylglycerol synthetase (n-C12:0), EC 2.7.7.41
   CTP + 1,2-didodecanoyl-sn-glycerol 3-phosphate <=> PPi + H+ + CDP-1,2-didodecanoylglycerol  (cytosol)
   Genes: 525341_._3_._peg_._970

223. glucosyltransferase III (LPS core synthesis)
   UDP-glucose + glucosyl-galactosyl-glucosyl-inner core oligosaccharide lipid A <=> UDP + glucosyl-glucosyl-galactosyl-glucosyl-inner core oligosaccharide lipid A  (cytosol)
   Genes: 525341_._3_._peg_._1303

224. 8-methyl-trans-non-2-enoyl-ACP:NAD+ oxidoreductase (A-specific), EC 1.3.1.0
   NADH + H+ + 8-methyl-trans-non-2-enoyl-ACP => NAD + 8-methyl-nonanoyl-ACP  (cytosol)
   Genes: 525341_._3_._peg_._1437

225. 8-methyl-nonanoyl-ACP:malonyl-[acyl-carrier-protein] C-acyltransferase (decarboxylating), EC 2.3.1.0
   Malonyl-acyl-carrierprotein- + 8-methyl-nonanoyl-ACP => CO2 + ACP + 10-methyl-3-oxo-undecanoyl-ACP  (cytosol)
   Genes: 525341_._3_._peg_._1443 and 525341_._3_._peg_._1447

226. Undecaprenyl-diphospho-N-acetylmuramoyl-(N-acetylglucosamine)-, EC 6.3.1.2
   ATP + NH3 + Undecaprenyl-diphospho-N-acetylmuramoyl--N-acetylglucosamine-L-ala-D-glu-meso-2-6-diaminopimeloyl-D-ala-D-ala => ADP + Phosphate + H+ + Undecaprenyl-diphospho-N-acetylmuramoyl-(N-acetylglucosamine)-L-alanyl-D-glutaminyl-meso-2,6-diaminopimeloyl-D-alanyl-D-alanine  (cytosol)
   Genes: 525341_._3_._peg_._1836

227. adenylate kinase (Inorganic triphosphate)
   AMP + Triphosphate <=> ADP + PPi  (cytosol)
   Genes: 525341_._3_._peg_._1964

228. rxn04133
   H2O + 5-Hydroxyisourate => CO2 + H+ + Allantoin  (cytosol)

229. Acetamide amidohydrolase, EC 3.5.1.4
   H2O + Acetamide => NH3 + Acetate  (cytosol)
   Genes: 525341_._3_._peg_._550

230. hydrogen peroxide reductase (thioredoxin), EC 1.11.1.-
   H2O2 + trdrd => 2 H2O + trdox  (cytosol)
   Genes: Thioredoxin or Thioredoxin

231. trans-Octodec-2-enoyl-ACP:NAD+ oxidoreductase (A-specific), EC 1.3.1.0
   NADH + H+ + trans-Octodec-2-enoyl-ACP => NAD + Octodecanoyl-ACP  (cytosol)
   Genes: 525341_._3_._peg_._1437

232. isotetradecanoyl-Diacylglycerol kinase, EC 2.7.1.107
   ATP + 1,2-Diisotetradecanoyl-sn-glycerol <=> ADP + 1,2-diisotetradecanoyl-sn-glycerol 3-phosphate  (cytosol)
   Genes: 525341_._3_._peg_._926

233. isotetradecanoyl-phosphatidate cytidylyltransferase, EC 2.7.7.41
   CTP + 1,2-diisotetradecanoyl-sn-glycerol 3-phosphate <=> PPi + H+ + CDP-1,2-diisotetradecanoylglycerol  (cytosol)
   Genes: 525341_._3_._peg_._970

234. rxn06759, EC 2.4.99.8
   CMP-N-acetylneuraminate + GM1 <=> CMP + H+ + GD1b  (cytosol)
   Genes: 525341_._3_._peg_._1679

235. diacylglycerol kinase (n-C14:0), EC 2.7.1.107
   ATP + 1,2-Diacyl-sn-glycerol ditetradecanoyl <=> ADP + 1,2-ditetradecanoyl-sn-glycerol 3-phosphate  (cytosol)
   Genes: 525341_._3_._peg_._926

236. CDP-diacylglycerol synthetase (n-C14:0), EC 2.7.7.41
   CTP + 1,2-ditetradecanoyl-sn-glycerol 3-phosphate <=> PPi + H+ + CDP-1,2-ditetradecanoylglycerol  (cytosol)
   Genes: 525341_._3_._peg_._970

237. 2-dehydropantoate formaldehyde-lyase (3-methyl-2-oxobutanoate-forming), EC 2.1.2.11, 4.1.2.12
   2-Dehydropantoate <=> Formaldehyde + 3-Methyl-2-oxobutanoate  (cytosol)
   Genes: 525341_._3_._peg_._1718

238. formaldehyde:NAD+ oxidoreductase (mycothiol-formylating), EC 1.2.1.-, 1.2.1.66
   NAD + Formaldehyde + Mycothiol <=> NADH + H+ + S-Formylmycothiol  (cytosol)
   Genes: 525341_._3_._peg_._1394

239. diacylglycerol kinase (n-C16:1), EC 2.7.1.107
   ATP + 1,2-Diacyl-sn-glycerol dihexadec-9-enoyl <=> ADP + 1,2-dihexadec-9-enoyl-sn-glycerol 3-phosphate  (cytosol)
   Genes: 525341_._3_._peg_._926

240. CDP-diacylglycerol synthetase (n-C16:1), EC 2.7.7.41
   CTP + 1,2-dihexadec-9-enoyl-sn-glycerol 3-phosphate <=> PPi + H+ + CDP-1,2-dihexadec-9-enoylglycerol  (cytosol)
   Genes: 525341_._3_._peg_._970

241. 2-octaprenyl-6-methoxyphenol hydroxylase
   O2 + 2-Octaprenyl-6-methoxyphenol => H2O + 2-Octaprenyl-6-methoxy-1,4-benzoquinone  (cytosol)

242. Adenosine 3',5'-bisphosphate 3'-phosphohydrolase, EC 3.1.3.7
   H2O + Adenosine 3-5-bisphosphate => Phosphate + AMP  (cytosol)

243. acyl-CoA dehydrogenase (isovaleryl-CoA), EC 1.3.99.10
   NADH + H+ + Dimethylacryloyl-CoA => NAD + Isovaleryl-CoA  (cytosol)

244. trans-hexaprenyltranstransferase, EC 2.5.1.-, 2.5.1.30
   Isopentenyldiphosphate + all-trans-Hexaprenyl diphosphate => PPi + H+ + all-trans-Heptaprenyl diphosphate  (cytosol)

245. rxn12008, EC 2.5.1.-
   Isopentenyldiphosphate + all-trans-Heptaprenyl diphosphate => PPi + H+ + Farnesylfarnesylgeraniol  (cytosol)

246. CDP-glycerol:poly(glycerophosphate) glycerophosphotransferase, EC 2.7.8.12
   45 CDPglycerol + N-Acetyl-beta-D-mannosaminyl-1,4-N-acetyl-D- glucosaminyldiphosphoundecaprenol => 45 CMP + 45 H+ + Prenol-45n teichoic acid  (cytosol)

247. Poly(glycerol-phosphate) alpha-glucosyltransferase, EC 2.4.1.52
   45 UDP-glucose + Prenol-45n teichoic acid <=> 45 UDP + Prenol-45n teichoic acid-glucose substituted  (cytosol)
   Genes: 525341_._3_._peg_._283

248. D-alanine-poly(phosphoribitol) ligase, EC 6.1.1.13
   45 ATP + 45 D-Alanine + Prenol-45n teichoic acid => 45 PPi + 45 AMP + 90 H+ + Prenol-45n teichoic acid-alanine substituted  (cytosol)
   Genes: 525341_._3_._peg_._1047 and 525341_._3_._peg_._1048 and 525341_._3_._peg_._1050

249. isoheptadecanoyl-UDP-glucosyltransferase (monoglucosyl)
   UDP-glucose + 1,2-Diisoheptadecanoyl-sn-glycerol => UDP + Monoglucosyl-1,2 diisoheptadecanoylglycerol  (cytosol)

250. isoheptadecanoyl-UDP-glucosyltransferase (diglucosyl)
   UDP-glucose + Monoglucosyl-1,2 diisoheptadecanoylglycerol => UDP + Diglucosyl-1,2 diisoheptadecanoylglycerol  (cytosol)

251. isoheptadecanoyl-lipoteichoic acid synthesis (n=24), linked, unsubstituted, EC 2.7.8.12
   24 CDPglycerol + Diglucosyl-1,2 diisoheptadecanoylglycerol => 24 CMP + 24 H+ + Isoheptadecanoyllipoteichoic acid (n=24), linked, unsubstituted  (cytosol)

252. isoheptadecanoyl-lipoteichoic acid synthesis (n=24), linked, glucose substituted, EC 2.4.1.52
   24 UDP-glucose + Isoheptadecanoyllipoteichoic acid (n=24), linked, unsubstituted <=> 24 UDP + Isoheptadecanoyllipoteichoic acid (n=24), linked, glucose substituted  (cytosol)
   Genes: 525341_._3_._peg_._283

253. isoheptadecanoyl-lipoteichoic acid synthesis (n=24), unlinked, D-alanine substituted
   24 ATP + 24 D-Alanine + Isoheptadecanoyllipoteichoic acid (n=24), linked, unsubstituted => 24 PPi + 24 AMP + 48 H+ + Isoheptadecanoyllipoteichoic acid (n=24), linked, D-alanine substituted  (cytosol)
   Genes: 525341_._3_._peg_._1050

254. isoheptadecanoyl-lipoteichoic acid synthesis (n=24), linked, N-acetylglucosamine substituted, EC 2.7.8.-
   24 UDP-N-acetylglucosamine + Isoheptadecanoyllipoteichoic acid (n=24), linked, unsubstituted => 24 UDP + Isoheptadecanoyllipoteichoic acid (n=24), linked, N-acetyl-D-glucosamine  (cytosol)

255. 2-octaprenylphenol hydroxylase
   O2 + 2 2-Octaprenylphenol => 2 2-Octaprenyl-6-hydroxyphenol  (cytosol)

256. TECA4S
   H2O + 30 UDP-glucose + 30 UDP-N-acetyl-D-galactosamine => 30 UDP + 30 H+ + 30 UMP + tcam  (cytosol)

257. Lysophospholipase L2 (2-acylglycerophosphoethanolamine, n-C18:0), EC 3.1.1.5
   H+ + Glycerophosphoethanolamine + ocdca => H2O + 2-Acyl-sn-glycero-3-phosphoethanolamine (n-C18:0)  (cytosol)

258. Phospholipase A1 (phosphatidylethanolamine, n-C18:0) (periplasm), EC 3.1.1.32
   H+ + ocdca + 2-Acyl-sn-glycero-3-phosphoethanolamine (n-C18:0) => H2O + phosphatidylethanolamine dioctadecanoyl  (cytosol)

259. stearoyl-UDP-glucosyltransferase (monoglucosyl)
   UDP-glucose + 1,2-Diacyl-sn-glycerol dioctadecanoyl => UDP + Monoglucosyl-1,2 distearoylglycerol  (cytosol)

260. stearoyl-UDP-glucosyltransferase (diglucosyl)
   UDP-glucose + Monoglucosyl-1,2 distearoylglycerol => UDP + Diglucosyl-1,2 distearoylglycerol  (cytosol)

261. stearoyl-lipoteichoic acid synthesis (n=24), linked, unsubstituted, EC 2.7.8.12
   24 CDPglycerol + Diglucosyl-1,2 distearoylglycerol => 24 CMP + 24 H+ + Stearoyllipoteichoic acid (n=24), linked, unsubstituted  (cytosol)

262. stearoyl-lipoteichoic acid synthesis (n=24), linked, glucose substituted, EC 2.4.1.52
   24 UDP-glucose + Stearoyllipoteichoic acid (n=24), linked, unsubstituted <=> 24 UDP + Stearoyllipoteichoic acid (n=24), linked, glucose substituted  (cytosol)
   Genes: 525341_._3_._peg_._283

263. stearoyl-lipoteichoic acid synthesis (n=24), unlinked, D-alanine substituted
   24 ATP + 24 D-Alanine + Stearoyllipoteichoic acid (n=24), linked, unsubstituted => 24 PPi + 24 AMP + 48 H+ + Stearoyllipoteichoic acid (n=24), linked, D-alanine substituted  (cytosol)
   Genes: 525341_._3_._peg_._1050

264. stearoyl-lipoteichoic acid synthesis (n=24), linked, N-acetylglucosamine substituted, EC 2.7.8.-
   24 UDP-N-acetylglucosamine + Stearoyllipoteichoic acid (n=24), linked, unsubstituted => 24 UDP + Stearoyllipoteichoic acid (n=24), linked, N-acetyl-D-glucosamine  (cytosol)

265. (S)-2-methylbutanoyl-CoA:oxygen 2,3-oxidoreductase, EC 1.3.99.2
   2 H2O + 2 Tiglyl-CoA => O2 + 2 2-Methylbutyryl-CoA  (cytosol)

266. anteisoheptadecanoyl-UDP-glucosyltransferase (monoglucosyl)
   UDP-glucose + 1,2-Dianteisoheptadecanoyl-sn-glycerol => UDP + Monoglucosyl-1,2 dianteisoheptadecanoylglycerol  (cytosol)

267. anteisoheptadecanoyl-UDP-glucosyltransferase (diglucosyl)
   UDP-glucose + Monoglucosyl-1,2 dianteisoheptadecanoylglycerol => UDP + Diglucosyl-1,2 dianteisoheptadecanoylglycerol  (cytosol)

268. anteisoheptadecanoyl-lipoteichoic acid synthesis (n=24), linked, unsubstituted, EC 2.7.8.12
   24 CDPglycerol + Diglucosyl-1,2 dianteisoheptadecanoylglycerol => 24 CMP + 24 H+ + Anteisoheptadecanoyllipoteichoic acid (n=24), linked, unsubstituted  (cytosol)

269. anteisoheptadecanoyl-lipoteichoic acid synthesis (n=24), linked, glucose substituted, EC 2.4.1.52
   24 UDP-glucose + Anteisoheptadecanoyllipoteichoic acid (n=24), linked, unsubstituted <=> 24 UDP + Anteisoheptadecanoyllipoteichoic acid (n=24), linked, glucose substituted  (cytosol)
   Genes: 525341_._3_._peg_._283

270. anteisoheptadecanoyl-lipoteichoic acid synthesis (n=24), unlinked, D-alanine substituted
   24 ATP + 24 D-Alanine + Anteisoheptadecanoyllipoteichoic acid (n=24), linked, unsubstituted => 24 PPi + 24 AMP + 48 H+ + Anteisoheptadecanoyllipoteichoic acid (n=24), linked, D-alanine substituted  (cytosol)
   Genes: 525341_._3_._peg_._1050

271. anteisoheptadecanoyl-lipoteichoic acid synthesis (n=24), linked, N-acetylglucosamine substituted, EC 2.7.8.-
   24 UDP-N-acetylglucosamine + Anteisoheptadecanoyllipoteichoic acid (n=24), linked, unsubstituted => 24 UDP + Anteisoheptadecanoyllipoteichoic acid (n=24), linked, N-acetyl-D-glucosamine  (cytosol)

272. Lysophospholipase L2 (2-acylglycerophosphoglycerol, n-C18:0), EC 3.1.1.5
   H+ + ocdca + Glycerophosphoglycerol => H2O + 2-Acyl-sn-glycero-3-phosphoglycerol octadecanoyl  (cytosol)

273. Phospholipase A1 (phosphatidylglycerol, n-C18:0) (periplasm), EC 3.1.1.32
   H+ + ocdca + 2-Acyl-sn-glycero-3-phosphoglycerol octadecanoyl => H2O + Phosphatidylglycerol dioctadecanoyl  (cytosol)

274. stearoyl-cardiolipin synthase
   2 Phosphatidylglycerol dioctadecanoyl => Glycerol + Stearoylcardiolipin (B. subtilis)  (cytosol)

275. biotin-carboxyl-carrier-protein:carbon-dioxide ligase (ADP-forming), EC 6.3.4.14
   ATP + H2CO3 + Holo-[carboxylase] <=> ADP + Phosphate + H+ + Carboxybiotin-carboxyl-carrier protein  (cytosol)
   Genes: 525341_._3_._peg_._1440 and 525341_._3_._peg_._1442 and 525341_._3_._peg_._929

276. Acetyl-CoA:carbon-dioxide ligase (ADP-forming), EC 6.4.1.2
   Acetyl-CoA + Carboxybiotin-carboxyl-carrier protein => Malonyl-CoA + Holo-[carboxylase]  (cytosol)
   Genes: 525341_._3_._peg_._1438 and 525341_._3_._peg_._1439

277. S-Adenosyl-L-methionine:unsaturated-phospholipid methyltransferase (methenylating), EC 2.1.1.16
   S-Adenosyl-L-methionine + Phospholipid olefinic fatty acid <=> S-Adenosyl-homocysteine + H+ + Phospholipid methylene fatty acid  (cytosol)
   Genes: 525341_._3_._peg_._1223

278. S-adenosylmethione:2-demthylmenaquinone methyltransferase (menaquinone 7)
   S-Adenosyl-homocysteine + H+ + Menaquinone 7 => S-Adenosyl-L-methionine + 2dmmq7  (cytosol)

279. 1,4-dihydroxy-2-naphthoate octaprenyltransferase
   NADH + CO2 + PPi + H+ + 2dmmq7 => NAD + 1-4-Dihydroxy-2-naphthoate + all-trans-Heptaprenyl diphosphate  (cytosol)